One subsystem of SRR9220252.asm1 (Gibbons-Lab/2021_microbiome_course_data), a genome-scale metabolic model of an organism or community that the file does not name: 3 reactions and 3 genes.
The model file names no subsystems; reactions are grouped by the subsystem or pathway that their identifiers have in BiGG, VMH, KEGG or MetaCyc, so a group may be only a fragment of its pathway.

- 3-Hydroxypropanal + H+ + Nicotinamide adenine dinucleotide - reduced ⇌ 1,3-Propanediol + Nicotinamide adenine dinucleotide in the cytosol. 1,3-propanediol dehydrogenase (EC 1.1.1.202), encoded by k141_14_72. Rhea 23188, 23189; KEGG R03119; MetaNetX MNXR94691.
- 2 H+ [periplasm] + Menaquinone 8 [cytosol] + Succinate [cytosol] → Fumarate [cytosol] + 2 H+ [cytosol] + Menaquinol 8 [cytosol]. Fumarate reductase / succinate dehydrogenase (irreversible) (periplasmic, membrane potential dissipating), encoded by k141_38_41. MetaNetX MNXR99638.
- ATP + Phosphate + Pyruvate → AMP + H+ + Phosphoenolpyruvate + Diphosphate in the cytosol. Pyruvate,phosphate dikinase. (EC 2.7.9.1), encoded by k141_48_8. Rhea 10756, 10757; KEGG R00206; MetaNetX MNXR103107.

Subsystem: Central Metabolism